One subsystem of output_orthofinder_from_ec042 (PaulineGHG/aucomana), a genome-scale metabolic model of an organism or community that the file does not name: 9 reactions and 16 genes.

- citrate <-> cis-aconitate + H2O in the cytosol. aconitate hydratase 1 (citrate hydro-lyase 1), encoded by (c0848) or (c1745) or (c0147).
- cis-aconitate + H2O <-> D-threo-isocitrate in the cytosol. cis-aconitate hydratase, encoded by (c0848) or (c1745) or (c0147).
- D-threo-isocitrate + NADP+ <-> 2-oxoglutarate + CO2 + NADPH in the cytosol. isocitrate dehydrogenase [NADP], encoded by c1517.
- (S)-malate <-> H2O + fumarate in the cytosol. fumarate hydratase class I, anaerobic, encoded by (c2003) or (c2004) or (c5127).
- a menaquinol + fumarate <-> a menaquinone + succinate in the cytosol. fumarate reductase, encoded by (c5241) or (c5239) or (c5240) or (c5242).
- succinate + CoA + ATP <-> succinyl-CoA + ADP + phosphate in the cytosol. succinyl-CoA synthetase beta chain, encoded by c0805.
- (S)-malate + NAD+ <-> oxaloacetate + NADH + H+ in the cytosol. NAD-dependent malic enzyme, encoded by (c3991) or (c1912).
- H2O + ATP + pyruvate <-> 2 H+ + phosphate + phosphoenolpyruvate + AMP in the cytosol. phosphoenolpyruvate synthase (pyruvate, water dikinase (PEP synthase), encoded by c2098.
- phosphoenolpyruvate + hydrogencarbonate -> phosphate + oxaloacetate in the cytosol. phosphoenolpyruvate carboxylase, encoded by c4915.

Subsystem: reductive TCA cycle I